Path2Models BMID000000140807: Glycerolipid metabolism
Organism: Staphylococcus aureus (strain N315)
13 reactions and 15 genes.
The model assigns no subsystems; reactions are grouped by the KEGG pathway of their KEGG reaction, so a group may be only a fragment of its pathway. Arrows are two-way because the pipeline did not curate directions.

1. ATP:(R)-glycerate 3-phosphotransferase, EC 2.7.1.31
   H(+) + 3-phospho-D-glycerate + ADP <-> D-glycerate + ATP  (intracellular)
   Genes: SA0697 or SA2220

2. D-Glyceraldehyde:NAD+ oxidoreductase, EC 1.2.1.3
   H2O + D-glyceraldehyde + NAD(+) <-> 2 H(+) + NADH(2-) + D-glycerate  (intracellular)
   Genes: SA0162 or SA1736 or SA1924

3. triacylglycerol acylhydrolase, EC 3.1.1.3, 3.1.1.34, 3.1.1.79
   H2O + a triacylglycerol <-> H(+) + 1,2-diacyl-sn-glycerol + fatty acid anion  (intracellular)
   Genes: SA0309 or SA2463

4. UDPglucose:1,2-diacylglycerol 3-D-glucosyltransferase, EC 2.4.1.157
   H(+) + UDP + 3-D-Glucosyl-1,2-diacylglycerol <-> UDP-D-glucose(2-) + 1,2-diacyl-sn-glycerol  (intracellular)
   Genes: SA0875

5. 1,2-diacyl-sn-glycerol acylhydrolase, EC 3.1.1.-, 3.1.1.3, 3.1.1.79
   H2O + 1,2-diacyl-sn-glycerol <-> H(+) + a monoacylglycerol + fatty acid anion  (intracellular)
   Genes: SA0309 or SA2463

6. ATP:1,2-diacylglycerol 3-phosphotransferase, EC 2.7.1.107
   H(+) + a 1,2-diacylglycerol-3-phosphate + ADP <-> ATP + 1,2-diacyl-sn-glycerol  (intracellular)
   Genes: SA1398

7. 1,2-diacyl-sn-glycerol 3-phosphate phosphohydrolase, EC 3.1.3.4, 3.1.3.81
   1,2-diacyl-sn-glycerol + phosphate <-> a 1,2-diacylglycerol-3-phosphate + H2O  (intracellular)
   Genes: SA1398

8. acyl-CoA:1-acyl-sn-glycerol-3-phosphate 2-O-acyltransferase, EC 2.3.1.51
   a 1,2-diacylglycerol-3-phosphate + CoA <-> 1-acyl-sn-glycerol 3-phosphate + acyl-CoA  (intracellular)
   Genes: SA1548

9. acyl-CoA:sn-glycerol-3-phosphate 1-O-acyltransferase, EC 2.3.1.15
   CoA + 1-acyl-sn-glycerol 3-phosphate <-> acyl-CoA + sn-glycerol 3-phosphate(2-)  (intracellular)
   Genes: SA1072 or SA1187

10. acyl-CoA:1,2-diacyl-sn-glycerol O-acyltransferase, EC 2.3.1.20
   CoA + a triacylglycerol <-> acyl-CoA + 1,2-diacyl-sn-glycerol  (intracellular)
   Genes: SA0309 or SA2463

11. ATP:glycerol 3-phosphotransferase, EC 2.7.1.30
   H(+) + sn-glycerol 3-phosphate(2-) + ADP <-> ATP + alditol  (intracellular)
   Genes: SA1141

12. sn-glycerol-3-phosphate phosphohydrolase, EC 3.1.3.21
   H2O + sn-glycerol 3-phosphate(2-) <-> alditol + phosphate  (intracellular)
   Genes: SA1141

13. ATP:glycerone phosphotransferase, EC 2.7.1.29
   H(+) + ADP + glycerone phosphate <-> ATP + glycerone  (intracellular)
   Genes: SA0605 or SA0606